KBase model GCF_000013365.1: Fatty Acid Degradation
Organism: Rhodopseudomonas palustris HaA2
7 reactions and 25 genes.
The model file names no subsystems; reactions are grouped by the subsystem or pathway that their identifiers have in BiGG, VMH, KEGG or MetaCyc, so a group may be only a fragment of its pathway.

- NAD + (S)-3-Hydroxybutyryl-CoA <-> NADH + H+ + Acetoacetyl-CoA in the cytosol. (S)-3-Hydroxybutanoyl-CoA:NAD+ oxidoreductase (EC 1.1.1.211, 1.1.1.35), encoded by RPB_RS23175 and RPB_RS08790 and RPB_RS10180.
- 2 Acetyl-CoA <-> CoA + Acetoacetyl-CoA in the cytosol. Acetyl-CoA:acetyl-CoA C-acetyltransferase (EC 2.3.1.9), encoded by (RPB_RS23180 and RPB_RS20905 and RPB_RS10565 and RPB_RS10585 and RPB_RS08470 and RPB_RS08800) or (RPB_RS23180 and RPB_RS20905 and RPB_RS02580 and RPB_RS08470 and RPB_RS08800).
- NADH + H+ + (2E)-Octenoyl-CoA -> NAD + Octanoyl-CoA in the cytosol. acyl-CoA dehydrogenase (octanoyl-CoA), encoded by RPB_RS08500 and RPB_RS08495 and RPB_RS08505.
- NADH + H+ + (2E)-Tetradecenoyl-CoA -> NAD + Myristoyl-CoA in the cytosol. acyl-CoA dehydrogenase (tetradecanoyl-CoA), encoded by RPB_RS08500 and RPB_RS08495 and RPB_RS08505.
- (S)-3-Hydroxybutyryl-CoA <-> (R)-3-Hydroxybutanoyl-CoA in the cytosol. (S)-3-Hydroxybutanoyl-CoA 3-epimerase (EC 5.1.2.3), encoded by RPB_RS08790 and RPB_RS23175.
- (S)-3-Hydroxybutyryl-CoA <-> H2O + Crotonyl-CoA in the cytosol. (S)-3-Hydroxybutanoyl-CoA hydro-lyase (EC 4.2.1.-, 4.2.1.17, 4.2.1.55), encoded by RPB_RS22445 and RPB_RS20520 and RPB_RS03570 and RPB_RS18175 and RPB_RS08790 and RPB_RS18190 and RPB_RS02825 and RPB_RS06580 and RPB_RS17950 and RPB_RS13455 and RPB_RS18055 and RPB_RS02815.
- Crotonyl-CoA + FADH2 -> FAD + H+ + Butyryl-CoA in the cytosol. Butanoyl-CoA:oxygen 2-oxidoreductase (EC 1.3.3.6, 1.3.8.1, 1.3.99.-), encoded by RPB_RS19835.